Lactobacillus rhamnosus strain 319_LRHA (Tjmoutinho/Lactobacillus): Riboflavin metabolism
Organism: Lacticaseibacillus rhamnosus
3 reactions and 2 genes.
The model file names no subsystems; reactions are grouped by the subsystem or pathway that their identifiers have in BiGG, VMH, KEGG or MetaCyc, so a group may be only a fragment of its pathway.

reaction | equation | compartment | EC | gene rule | PMID
rxn00392_c: ATP:riboflavin 5'-phosphotransferase | ATP + Riboflavin <-> ADP + FMN + H+ | cytosol | 2.7.1.26 | 47715__SBML_DOTiSBML_DOT__peg_._2472 and 47715__SBML_DOTiSBML_DOT__peg_._2472 | -
rxn00122_c: ATP:FMN adenylyltransferase | ATP + FMN -> PPi + FAD | cytosol | 2.7.7.2 | 47715__SBML_DOTiSBML_DOT__peg_._2472 and 47715__SBML_DOTiSBML_DOT__peg_._2472 | -
rxn02475_c: 2,5-Diamino-6-hydroxy-4-(5-phosphoribosylamino)-pyrimidine 2-aminohydrolase | H2O + H+ + 2,5-Diamino-6-(5'-phosphoribosylamino)-4-pyrimidineone -> NH3 + 5-Amino-6--5-phosphoribosylaminouracil | cytosol | 3.5.4.26 | 47715__SBML_DOTiSBML_DOT__peg_._1830 | -